Pentose phosphate pathway in Mesorhizobium loti NZP2037
Subsystem of KBase model GCF_001676765.1, a genome-scale metabolic model of Mesorhizobium loti NZP2037. It holds 20 reactions and 41 genes.
The model file names no subsystems; reactions are grouped by the subsystem or pathway that their identifiers have in BiGG, VMH, KEGG or MetaCyc, so a group may be only a fragment of its pathway.

1. ATP:D-ribose 5-phosphotransferase, EC 2.7.1.15
   ATP + D-Ribose ⇌ ADP + H+ + ribose-5-phosphate  (cytosol)
   Genes: A9174_RS09100 and A9174_RS25025 and A9174_RS07895 and A9174_RS30495 and A9174_RS27740

2. D-ribose-5-phosphate aldose-ketose-isomerase, EC 5.3.1.6
   ribose-5-phosphate ⇌ D-Ribulose5-phosphate  (cytosol)
   Genes: A9174_RS22905 or A9174_RS29230

3. D-Ribulose-5-phosphate 3-epimerase, EC 5.1.3.1
   D-Ribulose5-phosphate ⇌ D-Xylulose5-phosphate  (cytosol)
   Genes: A9174_RS29450 and A9174_RS03485

4. D-Xylulose 5-phosphate D-glyceraldehyde-3-phosphate-lyase (adding phosphate; acetyl-phosphate-forming), EC 4.1.2.22, 4.1.2.9
   Phosphate + D-Xylulose5-phosphate → H2O + Glyceraldehyde3-phosphate + Acetylphosphate  (cytosol)
   Genes: A9174_RS15115

5. 2-dehydro-3-deoxy-D-gluconate-6-phosphate D-glyceraldehyde-3-phosphate-lyase, EC 4.1.2.-, 4.1.2.14
   2-Keto-3-deoxy-6-phosphogluconate ⇌ Pyruvate + Glyceraldehyde3-phosphate  (cytosol)
   Genes: A9174_RS09855

6. sedoheptulose-7-phosphate:D-glyceraldehyde-3-phosphate glyceronetransferase, EC 2.2.1.2
   Glyceraldehyde3-phosphate + Sedoheptulose7-phosphate ⇌ D-fructose-6-phosphate + D-Erythrose4-phosphate  (cytosol)
   Genes: A9174_RS05870 and A9174_RS34500

7. 2-deoxy-D-ribose-5-phosphate acetaldehyde-lyase (D-glyceraldehyde-3-phosphate-forming), EC 4.1.2.4
   deoxyribose-5-phosphate ⇌ Acetaldehyde + Glyceraldehyde3-phosphate  (cytosol)
   Genes: A9174_RS03395

8. Sedoheptulose-7-phosphate:D-glyceraldehyde-3-phosphate glycolaldehyde transferase, EC 2.2.1.1
   Glyceraldehyde3-phosphate + Sedoheptulose7-phosphate ⇌ ribose-5-phosphate + D-Xylulose5-phosphate  (cytosol)
   Genes: (A9174_RS07015 and A9174_RS34490) or A9174_RS02530 or A9174_RS02525

9. ATP:D-ribose-5-phosphate diphosphotransferase, EC 2.7.6.1
   ATP + ribose-5-phosphate ⇌ AMP + H+ + PRPP  (cytosol)
   Genes: A9174_RS11510

10. D-Ribose 1,5-phosphomutase, EC 5.4.2.2, 5.4.2.7
   Ribose 1-phosphate ⇌ ribose-5-phosphate  (cytosol)
   Genes: A9174_RS33610

11. 2-Deoxy-D-ribose 1-phosphate 1,5-phosphomutase, EC 5.4.2.7
   deoxyribose-1-phosphate ⇌ deoxyribose-5-phosphate  (cytosol)
   Genes: A9174_RS33610

12. Deoxyribokinase, EC 2.7.1.15
   ADP + H+ + deoxyribose-5-phosphate ⇌ ATP + Thyminose  (cytosol)
   Genes: A9174_RS09100 and A9174_RS25025 and A9174_RS07895 and A9174_RS30495 and A9174_RS27740

13. beta-D-Glucose-6-phosphate:NADP+ 1-oxoreductase, EC 1.1.1.49
   NADP + beta-D-Glucose 6-phosphate ⇌ NADPH + H+ + 6-phospho-D-glucono-1-5-lactone  (cytosol)
   Genes: A9174_RS12990 and A9174_RS05390

14. 6-Phospho-D-glucono-1,5-lactone lactonohydrolase, EC 3.1.1.31
   H2O + 6-phospho-D-glucono-1-5-lactone → H+ + 6-Phospho-D-gluconate  (cytosol)
   Genes: A9174_RS12985

15. 6-Phospho-D-gluconate hydro-lyase(2-dehydro-3-deoxy-6-phospho-D-gluconate-forming), EC 4.2.1.12
   6-Phospho-D-gluconate → H2O + 2-Keto-3-deoxy-6-phosphogluconate  (cytosol)
   Genes: A9174_RS12980

16. ATP:2-dehydro-3-deoxy-D-gluconate 6-phosphotransferase, EC 2.7.1.178, 2.7.1.45
   ATP + 2-keto-3-deoxygluconate ⇌ ADP + H+ + 2-Keto-3-deoxy-6-phosphogluconate  (cytosol)
   Genes: A9174_RS20470

17. 6-Phospho-D-gluconate:NADP+ 2-oxidoreductase (decarboxylating), EC 1.1.1.351, 1.1.1.44
   NADP + 6-Phospho-D-gluconate → NADPH + CO2 + D-Ribulose5-phosphate  (cytosol)
   Genes: A9174_RS05395 and A9174_RS08775

18. ATP:D-Gluconate 6-phosphotransferase, EC 2.7.1.12
   ATP + GLCN ⇌ ADP + H+ + 6-Phospho-D-gluconate  (cytosol)
   Genes: A9174_RS17960

19. D-Glucono-1,5-lactone lactonohydrolase, EC 3.1.1.17
   H2O + Gluconolactone → H+ + GLCN  (cytosol)
   Genes: A9174_RS28875 and A9174_RS30480 and A9174_RS02465 and A9174_RS04955 and A9174_RS27165

20. D-gluconate hydro-lyase (2-dehydro-3-deoxy-D-gluconate-forming), EC 4.2.1.140, 4.2.1.39
   GLCN → H2O + 2-keto-3-deoxygluconate  (cytosol)
   Genes: A9174_RS28885 and A9174_RS33770 and A9174_RS13680 and A9174_RS15555 and A9174_RS15550 and A9174_RS15565 and A9174_RS11790 and A9174_RS02515

Genes: A9174_RS28885, A9174_RS33770, A9174_RS13680, A9174_RS15555, A9174_RS15550, A9174_RS15565, A9174_RS11790, A9174_RS02515, A9174_RS09855, A9174_RS22905, A9174_RS29230, A9174_RS09100, A9174_RS25025, A9174_RS07895, A9174_RS30495, A9174_RS27740, A9174_RS12980, A9174_RS20470, A9174_RS29450, A9174_RS03485, A9174_RS12985, A9174_RS05870, A9174_RS34500, A9174_RS33610, A9174_RS03395, A9174_RS11510, A9174_RS05395, A9174_RS08775, A9174_RS15115, A9174_RS07015, A9174_RS34490, A9174_RS02530, A9174_RS02525, A9174_RS17960, A9174_RS12990, A9174_RS05390, A9174_RS28875, A9174_RS30480, A9174_RS02465, A9174_RS04955, A9174_RS27165